One subsystem of SRR9205804.asm1 (Gibbons-Lab/2021_microbiome_course_data), a genome-scale metabolic model of an organism or community that the file does not name: 3 reactions and 4 genes.
The model file names no subsystems; reactions are grouped by the subsystem or pathway that their identifiers have in BiGG, VMH, KEGG or MetaCyc, so a group may be only a fragment of its pathway.

1. 2-dehydro-3-deoxy-phosphogluconate aldolase, EC 4.1.3.16, 4.1.3.42
   4 Hydroxy 2 oxoglutarate <=> Glyoxylate + Pyruvate  (cytosol)
   Genes: k141_34_101 and k141_34_39
   Rhea 18169, 18170; KEGG R00470; MetaNetX MNXR97219

2. Glyoxylate oxidase
   Glyoxylate + H2O + NAD+ => 2 H+ + NADH + Oxalate  (cytosol)
   Genes: k141_46_28
   MetaNetX MNXR100304

3. (3R)-3-Hydroxybutanoyl-CoA hydro-lyase, EC 4.2.1.55
   (R)-3-Hydroxybutyryl-CoA <=> Crotonoyl-CoA + H2O  (cytosol)
   Genes: k141_27_32
   MetaNetX MNXR94890

Subsystem: Glyoxylate and dicarboxylate metabolism